# Purine metabolism - Salmonella enterica subsp. enterica serovar Paratyphi A AKU12601
KEGG pathway sek00230
Organism: Salmonella enterica subsp. enterica serovar Paratyphi A AKU12601 (Prokaryotes > Bacteria > Enterobacteria > Salmonella)
The steps and any description are KEGG's general ones. This genome's genes are matched to them by orthology.
Class: Metabolism > Nucleotide metabolism

De novo purine biosynthesis, PRPP + glutamine => IMP (module M00048, complete in this genome)
(1) 5-Phospho-alpha-D-ribose 1-diphosphate + L-Glutamine => 5-Phosphoribosylamine. 5-Phosphoribosylamine + Diphosphate + L-Glutamate <=> L-Glutamine + 5-Phospho-alpha-D-ribose 1-diphosphate + H2O (R01072, EC 2.4.2.14). Catalysed by amidophosphoribosyltransferase: SSPA0466.
(2) 5-Phosphoribosylamine => 5'-Phosphoribosylglycinamide. ATP + 5-Phosphoribosylamine + Glycine <=> ADP + Orthophosphate + 5'-Phosphoribosylglycinamide (R04144, EC 6.3.4.13). Catalysed by phosphoribosylamine---glycine ligase: SSPA3727.
(3) 5'-Phosphoribosylglycinamide => 5'-Phosphoribosyl-N-formylglycinamide. 10-Formyltetrahydrofolate + 5'-Phosphoribosylglycinamide <=> Tetrahydrofolate + 5'-Phosphoribosyl-N-formylglycinamide (R04325, EC 2.1.2.2). Catalysed by phosphoribosylglycinamide formyltransferase 1: SSPA0343. Alternatively: Formate + ATP + 5'-Phosphoribosylglycinamide <=> ADP + Orthophosphate + 5'-Phosphoribosyl-N-formylglycinamide (R06974, EC 6.3.1.21). Catalysed by phosphoribosylglycinamide formyltransferase 2: SSPA0920.
(4) 5'-Phosphoribosyl-N-formylglycinamide => 2-(Formamido)-N1-(5'-phosphoribosyl)acetamidine. ATP + 5'-Phosphoribosyl-N-formylglycinamide + L-Glutamine + H2O <=> ADP + Orthophosphate + 2-(Formamido)-N1-(5'-phosphoribosyl)acetamidine + L-Glutamate (R04463, EC 6.3.5.3). Catalysed by phosphoribosylformylglycinamidine synthase: SSPA0284.
(5) 2-(Formamido)-N1-(5'-phosphoribosyl)acetamidine => Aminoimidazole ribotide. ATP + 2-(Formamido)-N1-(5'-phosphoribosyl)acetamidine <=> ADP + Orthophosphate + Aminoimidazole ribotide (R04208, EC 6.3.3.1). Catalysed by phosphoribosylformylglycinamidine cyclo-ligase: SSPA0344.
(6) Aminoimidazole ribotide => 5-Carboxyamino-1-(5-phospho-D-ribosyl)imidazole. ATP + Aminoimidazole ribotide + HCO3- <=> ADP + Orthophosphate + 5-Carboxyamino-1-(5-phospho-D-ribosyl)imidazole (R07404, EC 6.3.4.18). Catalysed by 5-(carboxyamino)imidazole ribonucleotide synthase: SSPA2036.
(7) 5-Carboxyamino-1-(5-phospho-D-ribosyl)imidazole <=> 1-(5-Phospho-D-ribosyl)-5-amino-4-imidazolecarboxylate (R07405, EC 5.4.99.18). Catalysed by 5-(carboxyamino)imidazole ribonucleotide mutase: SSPA2035.
(8) 1-(5-Phospho-D-ribosyl)-5-amino-4-imidazolecarboxylate <=> 1-(5'-Phosphoribosyl)-5-amino-4-(N-succinocarboxamide)-imidazole. ATP + 1-(5-Phospho-D-ribosyl)-5-amino-4-imidazolecarboxylate + L-Aspartate <=> ADP + Orthophosphate + 1-(5'-Phosphoribosyl)-5-amino-4-(N-succinocarboxamide)-imidazole (R04591, EC 6.3.2.6). Catalysed by phosphoribosylaminoimidazole-succinocarboxamide synthase: SSPA0357.
(9) 1-(5'-Phosphoribosyl)-5-amino-4-(N-succinocarboxamide)-imidazole <=> 1-(5'-Phosphoribosyl)-5-amino-4-imidazolecarboxamide. 1-(5'-Phosphoribosyl)-5-amino-4-(N-succinocarboxamide)-imidazole <=> Fumarate + 1-(5'-Phosphoribosyl)-5-amino-4-imidazolecarboxamide (R04559, EC 4.3.2.2). Catalysed by adenylosuccinate lyase: SSPA1503.
(10) 1-(5'-Phosphoribosyl)-5-amino-4-imidazolecarboxamide => 1-(5'-Phosphoribosyl)-5-formamido-4-imidazolecarboxamide. 10-Formyltetrahydrofolate + 1-(5'-Phosphoribosyl)-5-amino-4-imidazolecarboxamide <=> Tetrahydrofolate + 1-(5'-Phosphoribosyl)-5-formamido-4-imidazolecarboxamide (R04560, EC 2.1.2.3). Catalysed by phosphoribosylaminoimidazolecarboxamide formyltransferase / IMP cyclohydrolase: SSPA3728.
(11) 1-(5'-Phosphoribosyl)-5-formamido-4-imidazolecarboxamide <=> IMP. IMP + H2O <=> 1-(5'-Phosphoribosyl)-5-formamido-4-imidazolecarboxamide (R01127, EC 3.5.4.10). Catalysed by phosphoribosylaminoimidazolecarboxamide formyltransferase / IMP cyclohydrolase: SSPA3728.

Guanine ribonucleotide biosynthesis, IMP => GDP,GTP (module M00050, complete in this genome)
(1) IMP => Xanthosine 5'-phosphate. IMP + NAD+ + H2O <=> Xanthosine 5'-phosphate + NADH + H+ (R01130, EC 1.1.1.205). Catalysed by IMP dehydrogenase: SSPA0333.
(2) Xanthosine 5'-phosphate => GMP. ATP + Xanthosine 5'-phosphate + Ammonia <=> AMP + Diphosphate + GMP (R01230, EC 6.3.5.2). Catalysed by GMP synthase (glutamine-hydrolysing): SSPA0334, SSPA0402. Alternatively: ATP + Xanthosine 5'-phosphate + L-Glutamine + H2O <=> AMP + Diphosphate + GMP + L-Glutamate (R01231, EC 6.3.5.2). Catalysed by GMP synthase (glutamine-hydrolysing): SSPA0334, SSPA0402.
(3) GMP <=> GDP. ATP + GMP <=> ADP + GDP (R00332, EC 2.7.4.8). Catalysed by guanylate kinase: SSPA3355.
(4) GDP <=> GTP. ATP + GDP <=> ADP + GTP (R00330, EC 2.7.4.6). Catalysed by nucleoside-diphosphate kinase: SSPA0321.

Adenine ribonucleotide biosynthesis, IMP => ADP,ATP (module M00049, complete in this genome)
(1) IMP => N6-(1,2-Dicarboxyethyl)-AMP. GTP + IMP + L-Aspartate <=> GDP + Orthophosphate + N6-(1,2-Dicarboxyethyl)-AMP (R01135, EC 6.3.4.4). Catalysed by adenylosuccinate synthase: SSPA3882.
(2) N6-(1,2-Dicarboxyethyl)-AMP => AMP. N6-(1,2-Dicarboxyethyl)-AMP <=> Fumarate + AMP (R01083, EC 4.3.2.2). Catalysed by adenylosuccinate lyase: SSPA1503.
(3) AMP <=> ADP. ATP + AMP <=> 2 ADP (R00127, EC 2.7.4.3). Catalysed by adenylate kinase: SSPA2077.
(4) ADP <=> ATP. ATP + NDP <=> ADP + Nucleoside triphosphate (R00331, EC 2.7.4.6). Catalysed by nucleoside-diphosphate kinase: SSPA0321.

Deoxyribonucleotide biosynthesis, ADP/GDP/CDP/UDP => dATP/dGTP/dCTP/dUTP (module M00053, complete in this genome)
(1) ADP => dADP. dADP + Thioredoxin disulfide + H2O <=> Thioredoxin + ADP (R02017, EC 1.17.4.1). Catalysed by ribonucleoside-diphosphate reductase alpha chain: SSPA0552, SSPA2486; ribonucleoside-diphosphate reductase beta chain: SSPA0551.
(2) dADP <=> dATP. ATP + dADP <=> ADP + dATP (R01137, EC 2.7.4.6). Catalysed by nucleoside-diphosphate kinase: SSPA0321.
(3) New starting compound: GDP => dGDP. dGDP + Thioredoxin disulfide + H2O <=> GDP + Thioredoxin (R02019, EC 1.17.4.1). Catalysed by ribonucleoside-diphosphate reductase alpha chain: SSPA0552, SSPA2486; ribonucleoside-diphosphate reductase beta chain: SSPA0551.
(4) dGDP <=> dGTP. ATP + dGDP <=> ADP + dGTP (R01857, EC 2.7.4.6). Catalysed by nucleoside-diphosphate kinase: SSPA0321.
(5) New starting compound: CDP => dCDP. dCDP + Thioredoxin disulfide + H2O <=> Thioredoxin + CDP (R02024, EC 1.17.4.1). Catalysed by ribonucleoside-diphosphate reductase alpha chain: SSPA0552, SSPA2486; ribonucleoside-diphosphate reductase beta chain: SSPA0551.
(6) dCDP => dCTP. ATP + dCDP <=> ADP + dCTP (R02326, EC 2.7.4.6). Catalysed by nucleoside-diphosphate kinase: SSPA0321.
(7) New starting compound: UDP => dUDP. dUDP + Thioredoxin disulfide + H2O <=> Thioredoxin + UDP (R02018, EC 1.17.4.1). Catalysed by ribonucleoside-diphosphate reductase alpha chain: SSPA0552, SSPA2486; ribonucleoside-diphosphate reductase beta chain: SSPA0551.
(8) dUDP => dUTP. ATP + dUDP <=> ADP + dUTP (R02331, EC 2.7.4.6). Catalysed by nucleoside-diphosphate kinase: SSPA0321.

Adenine ribonucleotide degradation, AMP => Urate (module M00958, partly present)
(1) AMP => IMP. Reaction R00181. No gene is listed for this step.
(2) IMP => Inosine. IMP + H2O <=> Inosine + Orthophosphate (R01126, EC 3.1.3.5, 3.1.3.-). Catalysed by 5'-nucleotidase: SSPA1921; 5'/3'-nucleotidase: SSPA2595; 5'-nucleotidase / UDP-sugar diphosphatase: SSPA2071; GMP/IMP 5'-nucleotidase: SSPA3136.
(3) From the substrate of step 1: AMP => Adenosine. AMP + H2O <=> Adenosine + Orthophosphate (R00183, EC 3.1.3.5). Catalysed by 5'-nucleotidase: SSPA1921; 5'/3'-nucleotidase: SSPA2595; 5'-nucleotidase / UDP-sugar diphosphatase: SSPA2071.
(4) Adenosine => Inosine. Adenosine + H2O <=> Inosine + Ammonia (R01560, EC 3.5.4.4). Catalysed by purine-nucleoside/S-methyl-5'-thioadenosine phosphorylase / adenosine deaminase: SSPA2347.
(5) Inosine <=> Hypoxanthine. Inosine + Orthophosphate <=> Hypoxanthine + alpha-D-Ribose 1-phosphate (R01863, EC 2.4.2.1). Catalysed by purine-nucleoside phosphorylase: SSPA4069; purine-nucleoside/S-methyl-5'-thioadenosine phosphorylase / adenosine deaminase: SSPA2347; purine/pyrimidine-nucleoside phosphorylase: SSPA2175.
(6) Hypoxanthine => Xanthine. Reaction R01768 or R01769. No gene is listed for this step.
(7) Xanthine => Urate. Reaction R02103 or R02107. No gene is listed for this step.

Guanine ribonucleotide degradation, GMP => Urate (module M00959, partly present)
(1) GMP => Guanosine. GMP + H2O <=> Guanosine + Orthophosphate (R01227, EC 3.1.3.5, 3.1.3.-). Catalysed by 5'-nucleotidase: SSPA1921; 5'/3'-nucleotidase: SSPA2595; 5'-nucleotidase / UDP-sugar diphosphatase: SSPA2071; GMP/IMP 5'-nucleotidase: SSPA3136.
(2) Guanosine <=> Guanine. Guanosine + Orthophosphate <=> Guanine + alpha-D-Ribose 1-phosphate (R02147, EC 2.4.2.1). Catalysed by purine-nucleoside phosphorylase: SSPA4069; purine-nucleoside/S-methyl-5'-thioadenosine phosphorylase / adenosine deaminase: SSPA2347; purine/pyrimidine-nucleoside phosphorylase: SSPA2175.
(3) Guanine => Xanthine. Reaction R01676. No gene is listed for this step.
(4) Xanthine => Urate. Reaction R02103 or R02107. No gene is listed for this step.

Further reactions
- 5-Hydroxyisourate => 5-Hydroxy-2-oxo-4-ureido-2,5-dihydro-1H-imidazole-5-carboxylate. 5-Hydroxyisourate + H2O <=> 5-Hydroxy-2-oxo-4-ureido-2,5-dihydro-1H-imidazole-5-carboxylate (R06601, EC 3.5.2.17). Catalysed by 5-hydroxyisourate hydrolase: SSPA1629.
- (S)-Allantoin <=> Allantoate. (S)-Allantoin + H2O <=> Allantoate (R02425, EC 3.5.2.5). Catalysed by allantoinase: SSPA2045.
- D-Ribose 5-phosphate => 5-Phospho-alpha-D-ribose 1-diphosphate. ATP + D-Ribose 5-phosphate <=> AMP + 5-Phospho-alpha-D-ribose 1-diphosphate (R01049, EC 2.7.6.1). Catalysed by ribose-phosphate pyrophosphokinase: SSPA1020.
- 1-(5'-Phosphoribosyl)-5-amino-4-imidazolecarboxamide <=> 5-Amino-4-imidazolecarboxyamide. 1-(5'-Phosphoribosyl)-5-amino-4-imidazolecarboxamide + Diphosphate <=> 5-Amino-4-imidazolecarboxyamide + 5-Phospho-alpha-D-ribose 1-diphosphate (R04378, EC 2.4.2.7). Catalysed by adenine phosphoribosyltransferase: SSPA2082.
- AMP => Adenine. AMP + H2O <=> Adenine + D-Ribose 5-phosphate (R00182, EC 3.2.2.4). Catalysed by AMP nucleosidase: SSPA0807; pyrimidine/purine-5'-nucleotide nucleosidase: SSPA2638.
- Hypoxanthine => IMP. IMP + Diphosphate <=> Hypoxanthine + 5-Phospho-alpha-D-ribose 1-diphosphate (R01132, EC 2.4.2.8). Catalysed by hypoxanthine phosphoribosyltransferase: SSPA0169.
- Adenine <=> Deoxyadenosine. Deoxyadenosine + Orthophosphate <=> Adenine + 2-Deoxy-D-ribose 1-phosphate (R02557, EC 2.4.2.1). Catalysed by purine-nucleoside phosphorylase: SSPA4069.
- dAMP <=> dADP. ATP + dAMP <=> ADP + dADP (R01547, EC 2.7.4.3). Catalysed by adenylate kinase: SSPA2077.
- dAMP <=> Deoxyadenosine. dAMP + H2O <=> Deoxyadenosine + Orthophosphate (R02088, EC 3.1.3.5, 3.1.3.89). Catalysed by 5'-nucleotidase: SSPA1921; 5'/3'-nucleotidase: SSPA2595; 5'-deoxynucleotidase: SSPA0496; 5'-nucleotidase / UDP-sugar diphosphatase: SSPA2071.
- Deoxyinosine <=> Hypoxanthine. Deoxyinosine + Orthophosphate <=> Hypoxanthine + 2-Deoxy-D-ribose 1-phosphate (R02748, EC 2.4.2.1). Catalysed by purine-nucleoside phosphorylase: SSPA4069.
- AMP <=> Adenine. AMP + Diphosphate <=> Adenine + 5-Phospho-alpha-D-ribose 1-diphosphate (R00190, EC 2.4.2.7). Catalysed by adenine phosphoribosyltransferase: SSPA2082.
- Inosine <=> IMP. ATP + Inosine <=> ADP + IMP (R01131, EC 2.7.1.73). Catalysed by inosine kinase: SSPA2074.
- Adenosine <=> Adenine. Adenosine + Orthophosphate <=> Adenine + alpha-D-Ribose 1-phosphate (R01561, EC 2.4.2.1). Catalysed by purine-nucleoside phosphorylase: SSPA4069; purine-nucleoside/S-methyl-5'-thioadenosine phosphorylase / adenosine deaminase: SSPA2347; purine/pyrimidine-nucleoside phosphorylase: SSPA2175.
- Xanthine => Xanthosine 5'-phosphate. Xanthosine 5'-phosphate + Diphosphate <=> Xanthine + 5-Phospho-alpha-D-ribose 1-diphosphate (R02142, EC 2.4.2.22, 2.4.2.8). Catalysed by hypoxanthine phosphoribosyltransferase: SSPA0169; xanthine phosphoribosyltransferase: SSPA2276.
- Xanthosine 5'-phosphate => Xanthosine. Xanthosine 5'-phosphate + H2O <=> Xanthosine + Orthophosphate (R02719, EC 3.1.3.5). Catalysed by 5'-nucleotidase: SSPA1921; 5'/3'-nucleotidase: SSPA2595; 5'-nucleotidase / UDP-sugar diphosphatase: SSPA2071.
- Xanthosine <=> Xanthine. Xanthosine + Orthophosphate <=> Xanthine + alpha-D-Ribose 1-phosphate (R02297, EC 2.4.2.1). Catalysed by purine-nucleoside phosphorylase: SSPA4069; purine/pyrimidine-nucleoside phosphorylase: SSPA2175.
- Allantoate => (S)-Ureidoglycine. Allantoate + H2O <=> (S)-Ureidoglycine + Ammonia + CO2 (R02423, EC 3.5.3.9). Catalysed by allantoate deiminase: SSPA2041.
- (S)-Ureidoglycine => (S)-Ureidoglycolate. (S)-Ureidoglycine + H2O <=> (S)-Ureidoglycolate + Ammonia (R05554, EC 3.5.3.26). Catalysed by (S)-ureidoglycine aminohydrolase: SSPA2042.
- (S)-Ureidoglycolate <=> Urea + Glyoxylate. (S)-Ureidoglycolate <=> Glyoxylate + Urea (R00776, EC 4.3.2.3). Catalysed by ureidoglycolate lyase: SSPA2051.
- (S)-Ureidoglycolate => Oxalureate. (S)-Ureidoglycolate + NAD+ <=> Oxalureate + NADH + H+ (R02935, EC 1.1.1.350). Catalysed by ureidoglycolate dehydrogenase (NAD+): SSPA2040.
- Carbamoyl phosphate => HCO3- + Ammonia. ATP + Ammonia + HCO3- <=> ADP + Carbamoyl phosphate + H2O (R00150, EC 2.7.2.2). Catalysed by carbamate kinase: SSPA2037, SSPA3963.
- (S)-Ureidoglycolate => Oxalureate. (S)-Ureidoglycolate + NADP+ <=> Oxalureate + NADPH + H+ (R02936, EC 1.1.1.154). Catalysed by ureidoglycolate dehydrogenase (NAD+): SSPA2040.
- P1,P4-Bis(5'-adenosyl)tetraphosphate => ADP. P1,P4-Bis(5'-adenosyl)tetraphosphate + H2O <=> 2 ADP (R00125, EC 3.6.1.41). Catalysed by bis(5'-nucleosyl)-tetraphosphatase (symmetrical): SSPA0085.
- ATP => AMP. ATP + H2O <=> AMP + Diphosphate (R00087, EC 3.6.1.9). Catalysed by nucleoside triphosphate diphosphatase: SSPA2618.
- ATP => 3',5'-Cyclic AMP. ATP <=> 3',5'-Cyclic AMP + Diphosphate (R00089, EC 4.6.1.1). Catalysed by adenylate cyclase, class 1: SSPA3519.
- 3',5'-Cyclic AMP => AMP. 3',5'-Cyclic AMP + H2O <=> AMP (R00191, EC 3.1.4.53). Catalysed by 3',5'-cyclic-AMP phosphodiesterase: SSPA2848.
- ATP => dATP. ATP + Formate <=> dATP + CO2 + H2O (R11634, EC 1.1.98.6). Catalysed by ribonucleoside-triphosphate reductase (formate): SSPA3950.
- GMP => IMP. IMP + Ammonia + NADP+ <=> GMP + NADPH + H+ (R01134, EC 1.7.1.7). Catalysed by GMP reductase: SSPA0141.
- GMP <=> Guanosine. ATP + Guanosine <=> ADP + GMP (R01228, EC 2.7.1.73). Catalysed by inosine kinase: SSPA2074.
- Guanine => GMP. GMP + Diphosphate <=> Guanine + 5-Phospho-alpha-D-ribose 1-diphosphate (R01229, EC 2.4.2.22, 2.4.2.8). Catalysed by hypoxanthine phosphoribosyltransferase: SSPA0169; xanthine phosphoribosyltransferase: SSPA2276.
- dGTP => dGMP. dGTP + H2O <=> dGMP + Diphosphate (R01855, EC 3.6.1.-). Catalysed by XTP/dITP diphosphohydrolase: SSPA2765.
- dGMP <=> Deoxyguanosine. dGMP + H2O <=> Deoxyguanosine + Orthophosphate (R01968, EC 3.1.3.5, 3.1.3.89). Catalysed by 5'-nucleotidase: SSPA1921; 5'/3'-nucleotidase: SSPA2595; 5'-deoxynucleotidase: SSPA0496; 5'-nucleotidase / UDP-sugar diphosphatase: SSPA2071.
- dGMP <=> dGDP. ATP + dGMP <=> ADP + dGDP (R02090, EC 2.7.4.8). Catalysed by guanylate kinase: SSPA3355.
- N6-Succino-2-amino-2'-deoxyadenylate => dZMP. N6-Succino-2-amino-2'-deoxyadenylate <=> dZMP + Fumarate (R12851, EC 4.3.2.2). Catalysed by adenylosuccinate lyase: SSPA1503.
- dZMP => dZDP. dZMP + ATP <=> dZDP + ADP (R12852, EC 2.7.4.8). Catalysed by guanylate kinase: SSPA3355.
- dZDP => dZTP. dZDP + ATP <=> dZTP + ADP (R12853, EC 2.7.4.6). Catalysed by nucleoside-diphosphate kinase: SSPA0321.
- Deoxyguanosine <=> Guanine. Deoxyguanosine + Orthophosphate <=> Guanine + 2-Deoxy-D-ribose 1-phosphate (R01969, EC 2.4.2.1). Catalysed by purine-nucleoside phosphorylase: SSPA4069.
- dGTP => Deoxyguanosine. dGTP + H2O <=> Deoxyguanosine + Triphosphate (R01856, EC 3.1.5.1). Catalysed by dGTPase: SSPA0207.
- GTP => GMP. GTP + H2O <=> GMP + Diphosphate (R00426, EC 3.6.1.9). Catalysed by nucleoside triphosphate diphosphatase: SSPA2618.
- GTP => Guanosine 3'-diphosphate 5'-triphosphate. ATP + GTP <=> AMP + Guanosine 3'-diphosphate 5'-triphosphate (R00429, EC 2.7.6.5). Catalysed by GTP pyrophosphokinase: SSPA2628; GTP diphosphokinase / guanosine-3',5'-bis(diphosphate) 3'-diphosphatase: guanosine-3' (SSPA3357).
- Guanosine 3'-diphosphate 5'-triphosphate <=> Guanosine 3',5'-bis(diphosphate). Guanosine 3'-diphosphate 5'-triphosphate + H2O <=> Guanosine 3',5'-bis(diphosphate) + Orthophosphate (R03409, EC 3.6.1.11, 3.6.1.40). Catalysed by exopolyphosphatase / guanosine-5'-triphosphate,3'-diphosphate pyrophosphatase: SSPA0341, SSPA3499.
- Guanosine 3',5'-bis(diphosphate) <=> GDP. Guanosine 3',5'-bis(diphosphate) + H2O <=> GDP + Diphosphate (R00336, EC 3.1.7.2). Catalysed by GTP diphosphokinase / guanosine-3',5'-bis(diphosphate) 3'-diphosphatase: guanosine-3'.
- GTP => 3',5'-Cyclic GMP. GTP <=> 3',5'-Cyclic GMP + Diphosphate (R00434, EC 4.6.1.1). Catalysed by adenylate cyclase, class 1: SSPA3519.
- GTP => dGTP. GTP + Formate <=> dGTP + CO2 + H2O (R11633, EC 1.1.98.6). Catalysed by ribonucleoside-triphosphate reductase (formate): SSPA3950.
- ITP => IDP. ITP + H2O <=> IDP + Orthophosphate (R00719, EC 3.6.1.73). Catalysed by inosine/xanthosine triphosphatase: SSPA4079.
- IDP <=> ITP. ATP + IDP <=> ADP + ITP (R00722, EC 2.7.4.6). Catalysed by nucleoside-diphosphate kinase: SSPA0321.
- ITP => IMP. ITP + H2O <=> IMP + Diphosphate (R00720, EC 3.6.1.66). Catalysed by XTP/dITP diphosphohydrolase: SSPA2765; nucleoside triphosphate diphosphatase: SSPA2618.
- ADP-ribose => D-Ribose 5-phosphate. ADP-ribose + H2O <=> AMP + D-Ribose 5-phosphate (R01054, EC 3.6.1.13, 3.6.1.-). Catalysed by ADP-ribose diphosphatase: SSPA2850; ADP compounds hydrolase: SSPA3134.
- alpha-D-Ribose 1-phosphate <=> D-Ribose 5-phosphate (R01057, EC 5.4.2.2, 5.4.2.7). Catalysed by phosphoglucomutase: SSPA1904; phosphopentomutase: SSPA4068.
- XTP => Xanthosine 5'-phosphate. XTP + H2O <=> Xanthosine 5'-phosphate + Diphosphate (R02720, EC 3.6.1.66). Catalysed by XTP/dITP diphosphohydrolase: SSPA2765.
- dIDP <=> dITP. ATP + dIDP <=> ADP + dITP (R03530, EC 2.7.4.6). Catalysed by nucleoside-diphosphate kinase: SSPA0321.
- dITP => 2'-Deoxyinosine 5'-phosphate. dITP + H2O <=> 2'-Deoxyinosine 5'-phosphate + Diphosphate (R03531, EC 3.6.1.66). Catalysed by XTP/dITP diphosphohydrolase: SSPA2765.
- 2',3'-Cyclic AMP => 3'-AMP. 2',3'-Cyclic AMP + H2O <=> 3'-AMP (R03537, EC 3.1.4.16). Catalysed by 2',3'-cyclic-nucleotide 2'-phosphodiesterase / 3'-nucleotidase: SSPA3921.
- 3'-AMP => Adenosine. 3'-AMP + H2O <=> Adenosine + Orthophosphate (R01562, EC 3.1.3.6). Catalysed by 2',3'-cyclic-nucleotide 2'-phosphodiesterase / 3'-nucleotidase: SSPA3921; 5'/3'-nucleotidase: SSPA2595.
- 2',3'-Cyclic GMP => Guanosine 3'-phosphate. 2',3'-Cyclic GMP + H2O <=> Guanosine 3'-phosphate (R05135, EC 3.1.4.16). Catalysed by 2',3'-cyclic-nucleotide 2'-phosphodiesterase / 3'-nucleotidase: SSPA3921.
- Guanosine 3'-phosphate => Guanosine. Guanosine 3'-phosphate + H2O <=> Guanosine + Orthophosphate (R02148, EC 3.1.3.6). Catalysed by 2',3'-cyclic-nucleotide 2'-phosphodiesterase / 3'-nucleotidase: SSPA3921; 5'/3'-nucleotidase: SSPA2595.
- Sulfate => Adenylyl sulfate. ATP + Sulfate <=> Diphosphate + Adenylyl sulfate (R00529, EC 2.7.7.4). Catalysed by sulfate adenylyltransferase subunit 1: SSPA2602; sulfate adenylyltransferase subunit 2: SSPA2603.
- Adenylyl sulfate => 3'-Phosphoadenylyl sulfate. ATP + Adenylyl sulfate <=> ADP + 3'-Phosphoadenylyl sulfate (R00509, EC 2.7.1.25). Catalysed by adenylylsulfate kinase: SSPA2601.

Compounds on the reference map, across all species
ATP; ADP; CO2; Ammonia; AMP; GDP; Glycine; DNA; GTP; RNA; Glyoxylate; 3'-Phosphoadenylyl sulfate; Adenosine 3',5'-bisphosphate; Sulfate; L-Glutamine; ITP; Urea; IDP; D-Ribose 5-phosphate; 5-Phospho-alpha-D-ribose 1-diphosphate; IMP; dATP; GMP; Adenine; Carbamoyl phosphate; dADP; Oxalate; Adenosine; Adenylyl sulfate; Guanine; Hypoxanthine; dGTP; HCO3-; Inosine; ADP-ribose; Deoxyguanosine; dAMP; dGDP; dGMP; Urate; Xanthine; Guanosine; Allantoate; Deoxyadenosine; 3',5'-Cyclic AMP; (S)-Ureidoglycolate; alpha-D-Ribose 1-phosphate; Xanthosine 5'-phosphate; XTP; Oxalureate; 3',5'-Cyclic GMP; Guanosine 3',5'-bis(diphosphate); P1,P4-Bis(5'-adenosyl)tetraphosphate; P1,P4-Bis(5'-guanosyl) tetraphosphate; dIDP; dITP; 3'-AMP; Oxamate; Xanthosine; (S)-Ureidoglycine; (R)(-)-Allantoin; (S)-Allantoin; 2',3'-Cyclic AMP; N-Formiminoglycine; 5-Phosphoribosylamine; Aminoimidazole ribotide; Adenosine tetraphosphate; Inosine 5'-tetraphosphate; N6-(1,2-Dicarboxyethyl)-AMP; 5'-Phosphoribosylglycinamide; 5-Amino-4-imidazolecarboxyamide; 5'-Phosphoribosyl-N-formylglycinamide; P1,P4-Bis(5'-xanthosyl) tetraphosphate; Guanosine 3'-diphosphate 5'-triphosphate; 2-(Formamido)-N1-(5'-phosphoribosyl)acetamidine; 1-(5'-Phosphoribosyl)-5-amino-4-imidazolecarboxamide; 1-(5'-Phosphoribosyl)-5-formamido-4-imidazolecarboxamide; 1-(5-Phospho-D-ribosyl)-5-amino-4-imidazolecarboxylate; 1-(5'-Phosphoribosyl)-5-amino-4-(N-succinocarboxamide)-imidazole; 5-Aminoimidazole; Deoxyinosine; Urate-3-ribonucleoside; 5-Ureido-4-imidazole carboxylate; 5-Amino-4-imidazole carboxylate; Acetyl adenylate; Guanosine 3'-phosphate; 2',3'-Cyclic GMP; Imidazolone; 2'-Deoxyinosine 5'-phosphate; P1,P3-Bis(5'-adenosyl) triphosphate; 5'-Benzoylphosphoadenosine; 5'-Butyrylphosphoinosine; 5-Hydroxyisourate; 5-Hydroxy-2-oxo-4-ureido-2,5-dihydro-1H-imidazole-5-carboxylate; 5-Carboxyamino-1-(5-phospho-D-ribosyl)imidazole; N6-Succino-2-amino-2'-deoxyadenylate; dZMP; dZDP; dZTP; 8-Hydroxyadenine; 2,8-Dihydroxyadenine

Modules complete in this genome
- De novo purine biosynthesis, PRPP + glutamine => IMP (M00048)
- Adenine ribonucleotide biosynthesis, IMP => ADP,ATP (M00049)
- Guanine ribonucleotide biosynthesis, IMP => GDP,GTP (M00050)
- Deoxyribonucleotide biosynthesis, ADP/GDP/CDP/UDP => dATP/dGTP/dCTP/dUTP (M00053)
- PRPP biosynthesis, ribose-5P => PRPP (M00005)

Related pathways
- Pentose phosphate pathway; Arginine biosynthesis; Alanine, aspartate and glutamate metabolism; Glycine, serine and threonine metabolism; Histidine metabolism; Glyoxylate and dicarboxylate metabolism; Thiamine metabolism; Riboflavin metabolism; Folate biosynthesis
